Cofactor and Prosthetic Group Biosynthesis in an organism or community that the file does not name (part 2 of 2)
Subsystem of iEC1364_W_unique_saku2 (ivanmm25/FLYCOP_tools), a genome-scale metabolic model of an organism or community that the file does not name. It holds 227 reactions and 179 genes.
The model file names no subsystems; reactions are grouped by the subsystem or pathway that their identifiers have in BiGG, VMH, KEGG or MetaCyc, so a group may be only a fragment of its pathway.

108. Glutamyl-tRNA synthetase, EC 6.1.1, 6.1.1.17, 6.1.1.24
   L-Glutamate + ATP + TRNA (Glu) → Diphosphate + AMP + L-Glutamyl-tRNA(Glu)  (cytosol)
   Genes: ECW_m2631

109. Glutamyl-tRNA reductase, EC 1.2.1.70
   H+ + NADPH + L-Glutamyl-tRNA(Glu) → NADP+ + TRNA (Glu) + L-Glutamate 1-semialdehyde  (cytosol)
   Genes: ECW_m1296

110. Glutamate-1-semialdehyde aminotransferase, EC 5.4.3.8
   L-Glutamate 1-semialdehyde ⇌ 5-Amino-4-oxopentanoate  (cytosol)
   Genes: ECW_m0151

111. Porphobilinogen synthase, EC 4.2.1.24
   2 5-Amino-4-oxopentanoate → 2 H2O + H+ + Porphobilinogen  (cytosol)
   Genes: ECW_m0443

112. Hydroxymethylbilane synthase, EC 2.5.1.61, 4.3.1.8
   H2O + 4 Porphobilinogen → 4 Ammonium + Hydroxymethylbilane  (cytosol)
   Genes: ECW_m4106

113. Uroporphyrinogen-III synthase, EC 4.2.1.75
   Hydroxymethylbilane → H2O + Uroporphyrinogen III  (cytosol)
   Genes: ECW_m4105

114. Uroporphyrinogen methyltransferase, EC 2.1.1.107
   2 S-Adenosyl-L-methionine + Uroporphyrinogen III → H+ + 2 S-Adenosyl-L-homocysteine + Dihydrosirohydrochlorin  (cytosol)
   Genes: ECW_m4104 or ECW_m3624

115. Sirohydrochlorin dehydrogenase (NAD), EC 1.3.1.76
   NAD+ + Dihydrosirohydrochlorin → NADH + H+ + Sirohydrochlorin  (cytosol)
   Genes: ECW_m3624

116. Uroporphyrinogen decarboxylase (uroporphyrinogen III), EC 4.1.1.37
   4 H+ + Uroporphyrinogen III → 4 CO2 + Coproporphyrinogen III  (cytosol)
   Genes: ECW_m4356

117. Coproporphyrinogen oxidase (O2 required), EC 1.3.3.3
   2 H+ + O2 + Coproporphyrinogen III → 2 H2O + 2 CO2 + Protoporphyrinogen IX  (cytosol)
   Genes: ECW_m2664

118. Protoporphyrinogen oxidase (aerobic), EC 1.3.3.4
   1.5 O2 + Protoporphyrinogen IX → 3 H2O + Protoporphyrin  (cytosol)
   Genes: ECW_m4150

119. Protoporphyrinogen oxidase (anaerobic), EC 1.3.3.4
   3 Fumarate + Protoporphyrinogen IX → 3 Succinate + Protoporphyrin  (cytosol)
   Genes: ECW_m4150

120. Oxygen Independent coproporphyrinogen-III oxidase, EC 1.3.98.3, 1.3.99.22
   2 S-Adenosyl-L-methionine + Coproporphyrinogen III → 2 L-Methionine + 2 CO2 + Protoporphyrinogen IX + 2 5'-Deoxyadenosine  (cytosol)
   Genes: ECW_m4169

121. O-Phospho-4-hydroxy-L-threonine:2-oxoglutarate aminotransferase, EC 2.6.1.52
   L-Glutamate + 2-Oxo-3-hydroxy-4-phosphobutanoate ⇌ O-Phospho-4-hydroxy-L-threonine + 2-Oxoglutarate  (cytosol)
   Genes: ECW_m1017

122. 2-succinyl-5-enolpyruvyl-6-hydroxy-3-cyclohexene-1-carboxylate synthase, EC 2.2.1.9
   H+ + 2-Oxoglutarate + Isochorismate → CO2 + 2-succinyl-5-enolpyruvyl-6-hydroxy-3-cyclohexene-1-carboxylate  (cytosol)
   Genes: ECW_m2456

123. 2-succinyl-6-hydroxy-2,4-cyclohexadiene 1-carboxylate synthase, EC 4.2.99.20
   2-succinyl-5-enolpyruvyl-6-hydroxy-3-cyclohexene-1-carboxylate → Pyruvate + 2-Succinyl-6-hydroxy-2,4-cyclohexadiene-1-carboxylate  (cytosol)
   Genes: ECW_m2455

124. 4-Hydroxy-L-threonine synthase, EC 4.2.3, 4.2.3.1
   H2O + O-Phospho-4-hydroxy-L-threonine → Phosphate + 4-Hydroxy-L-threonine  (cytosol)
   Genes: ECW_m0004

125. 4-amino-2-methyl-5-phosphomethylpyrimidine synthetase
   H2O + NAD+ + 5-amino-1-(5-phospho-D-ribosyl)imidazole → NADH + 3 H+ + 4-Amino-2-methyl-5-phosphomethylpyrimidine + 2 Formate  (cytosol)
   Genes: ECW_m4352

126. Phosphomethylpyrimidine kinase, EC 2.7.4.7
   ATP + 4-Amino-2-methyl-5-phosphomethylpyrimidine → ADP + 2-Methyl-4-amino-5-hydroxymethylpyrimidine diphosphate  (cytosol)
   Genes: ECW_m2304

127. 2-Methyl-4-amino-5-hydroxymethylpyrimidine diphosphatase
   H2O + 2-Methyl-4-amino-5-hydroxymethylpyrimidine diphosphate → Phosphate + H+ + 4-Amino-2-methyl-5-phosphomethylpyrimidine  (cytosol)
   Genes: ECW_m0518 or ECW_m1242

128. Aspartate 1-decarboxylase, EC 4.1.1.11, 4.1.1.15
   L-Aspartate + H+ → CO2 + Beta-Alanine  (cytosol)
   Genes: ECW_m0128

129. Pantothenate synthase, EC 6.3.2.1
   ATP + Beta-Alanine + (R)-Pantoate → H+ + Diphosphate + AMP + (R)-Pantothenate  (cytosol)
   Genes: ECW_m0130

130. Pantothenate kinase, EC 2.7.1.33
   ATP + (R)-Pantothenate → ADP + H+ + D-4'-Phosphopantothenate  (cytosol)
   Genes: ECW_m4332

131. Phosphopantothenate-cysteine ligase, EC 6.3.2.5
   CTP + L-Cysteine + D-4'-Phosphopantothenate → H+ + Diphosphate + CMP + N-((R)-4-Phosphopantothenoyl)-L-cysteine  (cytosol)
   Genes: ECW_m3915

132. Phosphopantothenoylcysteine decarboxylase, EC 4.1.1.36
   H+ + N-((R)-4-Phosphopantothenoyl)-L-cysteine → CO2 + Pantetheine 4'-phosphate  (cytosol)
   Genes: ECW_m3915

133. Pantetheine-phosphate adenylyltransferase, EC 2.7.7.3
   H+ + ATP + Pantetheine 4'-phosphate → Diphosphate + Dephospho-CoA  (cytosol)
   Genes: ECW_m3910

134. Dephospho-CoA kinase, EC 2.7.1.24
   ATP + Dephospho-CoA → ADP + H+ + CoA  (cytosol)
   Genes: ECW_m0101

135. Triphosphoribosyl-dephospho-CoA synthase, EC 2.4.2.52
   ATP + Dephospho-CoA → Adenine + 2'-(5''-triphosphoribosyl)-3'-dephospho-CoA  (cytosol)
   Genes: ECW_m0668

136. L-aspartate oxidase
   L-Aspartate + Ubiquinone-8 → Ubiquinol-8 + H+ + Iminoaspartate  (cytosol)
   Genes: ECW_m2803

137. Quinolinate synthase, EC 2.5.1.72
   Iminoaspartate + Dihydroxyacetone phosphate → 2 H2O + Phosphate + Quinolinate  (cytosol)
   Genes: ECW_m0805

138. Nicotinate-nucleotide diphosphorylase (carboxylating), EC 2.4.2.19
   2 H+ + 5-Phospho-alpha-D-ribose 1-diphosphate + Quinolinate → Diphosphate + CO2 + Nicotinate D-ribonucleotide  (cytosol)
   Genes: ECW_m0106

139. Nicotinate-nucleotide dimethylbenzimidazole phosphoribosyltransferase, EC 2.4.2.21
   Nicotinate D-ribonucleotide + 5,6-Dimethylbenzimidazole → H+ + Nicotinate + N1-(5-Phospho-alpha-D-ribosyl)-5,6-dimethylbenzimidazole  (cytosol)
   Genes: ECW_m2163

140. Alpha-ribazole 5-phosphate phosphatase, EC 3.1.3.73
   H2O + N1-(5-Phospho-alpha-D-ribosyl)-5,6-dimethylbenzimidazole → Phosphate + N1-(alpha-D-ribosyl)-5,6-dimethylbenzimidazole  (cytosol)
   Genes: ECW_m0692

141. Adenosylcobalamin 5'-phosphate synthase, EC 2.7.8.26
   Adenosine-GDP-cobinamide + N1-(alpha-D-ribosyl)-5,6-dimethylbenzimidazole → H+ + Adenosylcobalamin + GMP  (cytosol)
   Genes: ECW_m2164

142. Cob(I)alamin adenosyltransferase, EC 2.5.1.17
   H+ + ATP + Cob(I)alamin ⇌ Adenosylcobalamin + Inorganic triphosphate  (cytosol)
   Genes: ECW_m1361

143. Cobinamide adenyltransferase, EC 2.5.1.17
   H+ + ATP + Cobinamide ⇌ Adenosyl cobinamide + Inorganic triphosphate  (cytosol)
   Genes: ECW_m1361

144. Adenosyl cobinamide kinase, EC 2.7.1.156
   ATP + Adenosyl cobinamide → ADP + H+ + Adenosyl cobinamide phosphate  (cytosol)
   Genes: ECW_m2165

145. Adenosyl cobinamide phosphate guanyltransferase, EC 2.7.7.62
   H+ + GTP + Adenosyl cobinamide phosphate → Diphosphate + Adenosine-GDP-cobinamide  (cytosol)
   Genes: ECW_m2165

146. Nicotinic acid mononucleotide pyrophosphorylase, EC 6.3.4.21
   H2O + ATP + 5-Phospho-alpha-D-ribose 1-diphosphate + Nicotinate → ADP + Phosphate + Diphosphate + Nicotinate D-ribonucleotide  (cytosol)
   Genes: ECW_m1041

147. L-aspartate oxidase
   L-Aspartate + Menaquinone 8 → H+ + Menaquinol 8 + Iminoaspartate  (cytosol)
   Genes: ECW_m2803

148. L-aspartate oxidase, EC 1.5.99
   L-Aspartate + Fumarate → H+ + Iminoaspartate + Succinate  (cytosol)
   Genes: ECW_m2803

149. L-aspartate oxidase, EC 1.4.3.16
   L-Aspartate + O2 → H+ + Hydrogen peroxide + Iminoaspartate  (cytosol)
   Genes: ECW_m2803

150. Biotin sulfoxide reductase
   NADH + H+ + D-biotin d-sulfoxide → H2O + NAD+ + Biotin  (cytosol)
   Genes: ECW_m3823

151. Biotin sulfoxide reductase, EC 1.-.-.-
   H+ + NADPH + D-biotin d-sulfoxide → H2O + NADP+ + Biotin  (cytosol)
   Genes: ECW_m3823

152. Chorismate pyruvate lyase, EC 4.1.3.40
   Chorismate → Pyruvate + 4-Hydroxybenzoate  (cytosol)
   Genes: ECW_m4405

153. 2,3-dihydroxybenzoylserine hydrolase
   H2O + 2,3-dihydroxybenzoylserine → L-Serine + 2,3-Dihydroxybenzoate  (cytosol)

154. 2,3-dihydro-2,3-dihydroxybenzoate dehydrogenase, EC 1.3.1.28
   NAD+ + 2,3-Dihydro-2,3-dihydroxybenzoate ⇌ NADH + H+ + 2,3-Dihydroxybenzoate  (cytosol)
   Genes: ECW_m0651

155. 2,3-dihydroxybenzoate adenylate synthase, EC 2.7.7.58
   H+ + ATP + 2,3-Dihydroxybenzoate → Diphosphate + (2,3-Dihydroxybenzoyl)adenylate  (cytosol)
   Genes: ECW_m0649

156. Enterochelin synthase
   3 (2,3-Dihydroxybenzoyl)adenylate + 3 L-seryl-AMP → Enterochelin + 9 H+ + 6 AMP  (cytosol)
   Genes: ECW_m0637

157. (L-seryl)adenylate synthase
   L-Serine + H+ + ATP ⇌ Diphosphate + L-seryl-AMP  (cytosol)
   Genes: ECW_m0641

158. 3,4-Dihydroxy-2-butanone-4-phosphate synthase, EC 4.1.99.12
   D-Ribulose 5-phosphate → H+ + Formate + 3,4-dihydroxy-2-butanone 4-phosphate  (cytosol)
   Genes: ECW_m3307

159. Riboflavin synthase, EC 2.5.1.78, 2.5.1.9
   3,4-dihydroxy-2-butanone 4-phosphate + 4-(1-D-Ribitylamino)-5-aminouracil → 2 H2O + Phosphate + 6,7-Dimethyl-8-(1-D-ribityl)lumazine  (cytosol)
   Genes: ECW_m1829

160. Riboflavin synthase, EC 2.5.1.9
   2 6,7-Dimethyl-8-(1-D-ribityl)lumazine → Riboflavin + 4-(1-D-Ribitylamino)-5-aminouracil  (cytosol)
   Genes: ECW_m0484

161. Flavin reductase, EC 1.5.1.30, 1.5.1.41
   Riboflavin + H+ + NADPH → NADP+ + Reduced riboflavin  (cytosol)
   Genes: ECW_m4144 or (ECW_m2971 and ECW_m2972)

162. Flavin reductase (NAD), EC 1.5.1.36, 1.5.1.41
   NADH + Riboflavin + H+ → NAD+ + Reduced riboflavin  (cytosol)
   Genes: ECW_m4144

163. Riboflavin kinase, EC 2.7.1.26
   Riboflavin + ATP → ADP + H+ + FMN  (cytosol)
   Genes: ECW_m0024

164. FMN adenylyltransferase, EC 2.7.7.2
   H+ + ATP + FMN → FAD + Diphosphate  (cytosol)
   Genes: ECW_m0024

165. FMN reductase, EC 1.5.1.-, 1.5.1.36, 1.5.1.39
   NADH + H+ + FMN → NAD+ + Reduced FMN  (cytosol)
   Genes: ECW_m1047 or ECW_m4144

166. FMN reductase, EC 1.5.1.-, 1.5.1.38, 1.5.1.39
   H+ + NADPH + FMN → NADP+ + Reduced FMN  (cytosol)
   Genes: ECW_m4144 or ECW_m1047 or (ECW_m2971 and ECW_m2972)

167. Cyclic pyranopterin monophosphate synthase, EC 4.1.99.18
   H2O + GTP → Diphosphate + Cyclic pyranopterin monophosphate  (cytosol)
   Genes: ECW_m0837 and ECW_m0839

168. 1-Deoxy-D-xylulose kinase, EC 2.7.1
   ATP + 1-deoxy-D-xylulose → ADP + H+ + 1-deoxy-D-xylulose 5-phosphate  (cytosol)
   Genes: ECW_m3838

169. Erythrose 4-phosphate dehydrogenase, EC 1.2.1.72
   H2O + NAD+ + D-Erythrose 4-phosphate ⇌ NADH + 2 H+ + 4-Phospho-D-erythronate  (cytosol)
   Genes: ECW_m3182 or ECW_m1948

170. Erythronate 4-phosphate (4per) dehydrogenase, EC 1.1.1.290
   NAD+ + 4-Phospho-D-erythronate ⇌ NADH + H+ + 2-Oxo-3-hydroxy-4-phosphobutanoate  (cytosol)
   Genes: ECW_m2509

171. FAD reductase, EC 1.5.1.36, 1.5.1.37, 1.5.1.45
   NADH + FAD + H+ → NAD+ + FADH2  (cytosol)
   Genes: ECW_m4144

172. FAD reductase, EC 1.5.1.30, 1.5.1.45
   FAD + H+ + NADPH → NADP+ + FADH2  (cytosol)
   Genes: ECW_m2971 and ECW_m2972

173. GDP diphosphokinase, EC 2.7.6.5
   ATP + GDP → H+ + AMP + Guanosine 3',5'-bis(diphosphate)  (cytosol)
   Genes: ECW_m2993 or ECW_m3926

174. Guanosine-3',5'-bis(diphosphate) 3'-diphosphatase, EC 3.1.7.2
   H2O + Guanosine 3',5'-bis(diphosphate) → Diphosphate + GDP  (cytosol)
   Genes: ECW_m3926

175. Glutathione hydralase (periplasmic), EC 3.4.19, 3.4.19.13
   H2O + Reduced glutathione → Cys Gly + L-Glutamate  (periplasm)
   Genes: ECW_m3706

176. GTP cyclohydrolase I, EC 3.5.4.16
   H2O + GTP → H+ + Formate + 2-Amino-4-hydroxy-6-(erythro-1,2,3-trihydroxypropyl)dihydropteridine triphosphate  (cytosol)
   Genes: ECW_m2354

177. 6-carboxy-5,6,7,8-tetrahydropterin synthase, EC 4.1.2.50
   H2O + 2-Amino-4-hydroxy-6-(erythro-1,2,3-trihydroxypropyl)dihydropteridine triphosphate → H+ + Acetaldehyde + 6-carboxy-5,6,7,8-tetrahydropterin + Inorganic triphosphate  (cytosol)
   Genes: ECW_m2973

178. 7-deaza-7-carboxyguanine synthase, EC 4.3.99.3
   H+ + 6-carboxy-5,6,7,8-tetrahydropterin → Ammonium + 7-deaza-7-carboxyguanine  (cytosol)

179. 7-cyano-7-carbaguanine synthase, EC 6.3.4.20
   Ammonium + ATP + 7-deaza-7-carboxyguanine → H2O + ADP + Phosphate + H+ + 7-cyano-7-carbaguanine  (cytosol)
   Genes: ECW_m0516

180. 7-cyano-7-deazaguanine reductase, EC 1.7.1.13
   3 H+ + 2 NADPH + 7-cyano-7-carbaguanine → 2 NADP+ + 7-aminomethyl-7-deazaguanine  (cytosol)
   Genes: ECW_m3004

181. Dihydroneopterin triphosphate 2'-epimerase, EC 5.1.99.
   2-Amino-4-hydroxy-6-(erythro-1,2,3-trihydroxypropyl)dihydropteridine triphosphate ⇌ Dihydromonapterin-triphosphate  (cytosol)
   Genes: ECW_m2492

182. Dihydroneopterin triphosphate pyrophosphatase, EC 3.6.1.67
   H2O + 2-Amino-4-hydroxy-6-(erythro-1,2,3-trihydroxypropyl)dihydropteridine triphosphate → H+ + Diphosphate + Dihydroneopterin monophosphate  (cytosol)
   Genes: ECW_m0098 or ECW_m2041

183. Dihydroneopterin monophosphate dephosphorylase, EC 3.6.1, 3.6.1.-
   H2O + Dihydroneopterin monophosphate → Phosphate + Dihydroneopterin  (cytosol)

184. Dihydroneopterin aldolase reversible, EC 4.1.2.25
   Dihydroneopterin ⇌ Glycolaldehyde + 6-hydroxymethyl dihydropterin  (cytosol)
   Genes: ECW_m3325

185. 6-hydroxymethyl-dihydropterin pyrophosphokinase, EC 2.7.6.3
   ATP + 6-hydroxymethyl dihydropterin → H+ + AMP + 6-hydroxymethyl-dihydropterin pyrophosphate  (cytosol)
   Genes: ECW_m0139

186. Dihydroneopterin epimerase
   Dihydroneopterin ⇌ Dihydromonapterin  (cytosol)
   Genes: ECW_m3325

187. Dihydromonapterin reductase
   H+ + NADPH + Dihydromonapterin → NADP+ + Tetrahydromonapterin  (cytosol)
   Genes: ECW_m1771

188. Dihydroneopterin aldolase reversible, EC 4.1.2.25
   Dihydroneopterin → Glycolaldehyde + 6-hydroxymethyl dihydropterin  (cytosol)
   Genes: ECW_m3325

189. GTP cyclohydrolase II (25drapp), EC 3.5.4.25
   3 H2O + GTP → 2 H+ + Diphosphate + Formate + 2,5-Diamino-6-(ribosylamino)-4-(3H)-pyrimidinone 5'-phosphate  (cytosol)
   Genes: ECW_m1371

190. Diaminohydroxyphosphoribosylaminopryrimidine deaminase (25drapp), EC 3.5.4.26
   H2O + H+ + 2,5-Diamino-6-(ribosylamino)-4-(3H)-pyrimidinone 5'-phosphate → Ammonium + 5-Amino-6-(5'-phosphoribosylamino)uracil  (cytosol)
   Genes: ECW_m0483

191. 5-amino-6-(5-phosphoribosylamino)uracil reductase, EC 1.1.1.193
   H+ + NADPH + 5-Amino-6-(5'-phosphoribosylamino)uracil → NADP+ + 5-Amino-6-(5'-phosphoribitylamino)uracil  (cytosol)
   Genes: ECW_m0483

192. Pyrimidine phosphatase, EC 3.1.3.-, 3.1.3.104
   H2O + 5-Amino-6-(5'-phosphoribitylamino)uracil → Phosphate + 4-(1-D-Ribitylamino)-5-aminouracil  (cytosol)

193. GTP diphosphokinase, EC 2.7.6.5
   ATP + GTP → H+ + AMP + Guanosine 3'-diphosphate 5'-triphosphate  (cytosol)
   Genes: ECW_m2993

194. Guanosine 3'-diphosphate 5'-triphosphate 3'-diphosphatase, EC 3.1.7.2
   H2O + Guanosine 3'-diphosphate 5'-triphosphate → Diphosphate + GTP  (cytosol)
   Genes: ECW_m3926

195. Guanosine-5'-triphosphate,3'-diphosphate diphosphatase, EC 3.6.1.11, 3.6.1.40
   H2O + Guanosine 3'-diphosphate 5'-triphosphate → Phosphate + H+ + Guanosine 3',5'-bis(diphosphate)  (cytosol)
   Genes: ECW_m4077

196. Hydroxymethylpyrimidine kinase (ATP), EC 2.7.1.49
   ATP + 4-Amino-5-hydroxymethyl-2-methylpyrimidine → ADP + H+ + 4-Amino-2-methyl-5-phosphomethylpyrimidine  (cytosol)
   Genes: ECW_m2304 or ECW_m2647

197. Hydroxyethylthiazole kinase, EC 2.7.1.50
   ATP + 4-Methyl-5-(2-hydroxyethyl)-thiazole → ADP + H+ + 4-Methyl-5-(2-phosphoethyl)-thiazole  (cytosol)
   Genes: ECW_m2305

198. Isochorismate synthase, EC 5.4.4.2
   Chorismate ⇌ Isochorismate  (cytosol)
   Genes: ECW_m2457

199. Isochorismatase, EC 3.3.2.1
   H2O + Isochorismate → Pyruvate + 2,3-Dihydro-2,3-dihydroxybenzoate  (cytosol)
   Genes: ECW_m0650

200. Isochorismate synthase, EC 5.4.4.2
   Chorismate → Isochorismate  (cytosol)
   Genes: ECW_m0648

201. Lipoate-ATP adenylate transferase, EC 2.7.7.63, 6.3.1.20
   ATP + Lipoate → Diphosphate + Lipoyl-AMP  (cytosol)
   Genes: ECW_m4748

202. Lipoyl-adenylate protein ligase
   Lipoyl-AMP → Lipoate (protein bound) + AMP  (cytosol)
   Genes: ECW_m4748

203. Lipoyl(octanoyl) transferase
   H+ + Octanoyl-ACP (n-C8:0ACP) → Acyl carrier protein + Octanoate (protein bound)  (cytosol)
   Genes: ECW_m0684

204. Malonyl-CoA methyltransferase
   Malonyl CoA + S-Adenosyl-L-methionine → S-Adenosyl-L-homocysteine + Malonyl-CoA methyl ester  (cytosol)
   Genes: ECW_m0832

205. 3-Oxo-glutaryl-[ACP] methyl ester synthase
   H+ + Malonyl-[acyl-carrier protein] + Malonyl-CoA methyl ester → CoA + CO2 + 3-Oxo-glutaryl-[acyl-carrier protein] methyl ester  (cytosol)
   Genes: ECW_m1199

206. 3-Oxo-glutaryl-[ACP] methyl ester reductase
   H+ + NADPH + 3-Oxo-glutaryl-[acyl-carrier protein] methyl ester → NADP+ + 3-Hydroxyglutaryl-[acyl-carrier protein] methyl ester  (cytosol)
   Genes: ECW_m1201

207. 3-Oxo-glutaryl-[ACP] methyl ester dehydratase, EC 4.2.1.59
   3-Hydroxyglutaryl-[acyl-carrier protein] methyl ester → H2O + Enoylglutaryl-[acyl-carrier protein] methyl ester  (cytosol)
   Genes: ECW_m0176

208. Enoylglutaryl-[ACP] methyl ester reductase, EC 1.3.1.10
   H+ + NADPH + Enoylglutaryl-[acyl-carrier protein] methyl ester → NADP+ + Glutaryl-[acyl-carrier protein] methyl ester  (cytosol)
   Genes: ECW_m1384

209. 3-Oxo-pimeloyl-[ACP] methyl ester synthase
   H+ + Malonyl-[acyl-carrier protein] + Glutaryl-[acyl-carrier protein] methyl ester → Acyl carrier protein + CO2 + 3-Oxo-pimeloyl-[acyl-carrier protein] methyl ester  (cytosol)
   Genes: ECW_m2512

210. 3-Oxo-pimeloyl-[ACP] methyl ester reductase
   H+ + NADPH + 3-Oxo-pimeloyl-[acyl-carrier protein] methyl ester → NADP+ + 3-Hydroxypimeloyl-[acyl-carrier protein] methyl ester  (cytosol)
   Genes: ECW_m1201

211. 3-Oxo-pimeloyl-[ACP] methyl ester dehydratase, EC 4.2.1.59
   3-Hydroxypimeloyl-[acyl-carrier protein] methyl ester → H2O + Enoylpimeloyl-[acyl-carrier protein] methyl ester  (cytosol)
   Genes: ECW_m0176

212. Enoylpimeloyl-[ACP] methyl ester reductase, EC 1.3.1.10
   H+ + NADPH + Enoylpimeloyl-[acyl-carrier protein] methyl ester → NADP+ + Pimeloyl-[acyl-carrier protein] methyl ester  (cytosol)
   Genes: ECW_m1384

213. Pimeloyl-[ACP] methyl ester esterase, EC 3.1.1.85
   H2O + Pimeloyl-[acyl-carrier protein] methyl ester → Pimeloyl-[acyl-carrier protein] + Methanol  (cytosol)
   Genes: ECW_m3670

214. 3-methyl-2-oxobutanoate hydroxymethyltransferase, EC 2.1.2.11
   H2O + 5,10-Methylenetetrahydrofolate + 3-Methyl-2-oxobutanoate → 5,6,7,8-Tetrahydrofolate + 2-Dehydropantoate  (cytosol)
   Genes: ECW_m0131

215. 2-dehydropantoate 2-reductase, EC 1.1.1.169
   H+ + NADPH + 2-Dehydropantoate → NADP+ + (R)-Pantoate  (cytosol)
   Genes: ECW_m0494 or ECW_m4073

216. NAD diphosphatase, EC 3.6.1.22, 3.6.1.9
   H2O + NAD+ → 2 H+ + AMP + NMN  (cytosol)
   Genes: ECW_m4355 or ECW_m2640

217. Nicotinamide-nucleotide adenylyltransferase, EC 2.7.7.1, 2.7.7.18
   H+ + ATP + NMN → NAD+ + Diphosphate  (cytosol)
   Genes: ECW_m4752 or ECW_m0693

218. Nicotinamide-nucleotide amidase, EC 3.5.1.42
   H2O + NMN → Ammonium + Nicotinate D-ribonucleotide  (cytosol)

219. NMN nucleosidase, EC 3.2.2.14
   H2O + NMN → H+ + Alpha-D-Ribose 5-phosphate + Nicotinamide  (cytosol)

220. Nicotinamidase, EC 3.5.1.19
   H2O + Nicotinamide → Ammonium + Nicotinate  (cytosol)
   Genes: ECW_m1937

221. NAD kinase, EC 2.7.1.23
   NAD+ + ATP → ADP + NADP+ + H+  (cytosol)
   Genes: ECW_m2842

222. NAD nucleosidase, EC 3.2.2.5, 3.2.2.6, 3.5.1.-
   H2O + NAD+ → H+ + ADPribose + Nicotinamide  (cytosol)

223. NADP phosphatase, EC 3.1.3.-, 3.1.3.1, 3.1.3.2
   H2O + NADP+ → NAD+ + Phosphate  (cytosol)

224. NAD synthase (nh3), EC 6.3.1.5, 6.3.5.1
   Ammonium + ATP + Deamino-NAD+ → NAD+ + H+ + Diphosphate + AMP  (cytosol)
   Genes: ECW_m1909

225. Octanoate non-lipoylated apo domain ligase
   H+ + ATP + Octanoate (n-C8:0) → Diphosphate + AMP + Octanoate (protein bound)  (cytosol)
   Genes: ECW_m4748

226. Thiamine kinase, EC 2.7.1.89
   ATP + Thiamin → ADP + H+ + Thiamin monophosphate  (cytosol)
   Genes: ECW_m1214

227. Tyrosine lyase, EC 4.1.99.19
   L-Tyrosine + S-Adenosyl-L-methionine + NADPH → P-Cresol + NADP+ + L-Methionine + H+ + Dehydroglycine + 5'-Deoxyadenosine  (cytosol)
   Genes: ECW_m4348